774.13 (emmamglass/PATHGENN): Porphyrin and chlorophyll metabolism
Organism: Bartonella bacilliformis
13 reactions and 19 genes.
The model file names no subsystems; reactions are grouped by the subsystem or pathway that their identifiers have in BiGG, VMH, KEGG or MetaCyc, so a group may be only a fragment of its pathway.
Identifiers like bbk:BARBAKC583_0405 are KEGG genes, often of other species, which seem to stand in for this genome's matching genes.

1. Heme O Biosynthesis (rxn38143_c), EC 2.5.1.-
   H2O + Heme + Farnesyldiphosphate ⇌ PPi + H+ + hemeO  (cytosol)
   Genes: bbk:BARBAKC583_0405

2. Coproporphyrinogen-Iii:S-Adenosyl-L-Methionine Oxidoreductase(Decarboxylating) (rxn32318_c), EC 1.3.98.3, 1.3.99.22
   CoproporphyrinogenIII + 2 S-Adenosyl-L-methionine ⇌ ProtoporphyrinogenIX + 2 5'-Deoxyadenosine + 2 CO2 + 2 L-Methionine  (cytosol)
   Genes: shi:Shel_10300 or gfe:Gferi_02365

3. S-Adenosyl-L-Methionine:Cobalt-Precorrin-5B (C1)-Methyltransferase (rxn07587_c), EC 2.1.1.195
   Cobalt-precorrin 5B + S-Adenosyl-L-methionine ⇌ Cobalt-precorrin 6 + S-Adenosyl-homocysteine + H+  (cytosol)
   Genes: pth:PTH_0951 or fpa:FPR_29210 or fpr:FP2_02770

4. S-adenosyl-L-methionine:precorrin-4 C11 methyltransferase (rxn03514_c), EC 2.1.1.133
   Precorrin 4 + S-Adenosyl-L-methionine ⇌ Precorrin 5 + S-Adenosyl-homocysteine + H+  (cytosol)
   Genes: cep:Cri9333_4518

5. Precorrin-4 C11-Methyltransferase (rxn30072_c), EC 2.1.1.133
   Cobalt-precorrin 4 + S-Adenosyl-L-methionine ⇌ Cobalt-precorrin 5 + S-Adenosyl-homocysteine  (cytosol)
   Genes: cep:Cri9333_4518

6. Precorrin 5 <=> Precorrin 6X (rxn03534_c), EC 2.1.1.152
   H2O + S-Adenosyl-L-methionine + Precorrin 5 ⇌ Precorrin 6A + S-Adenosyl-homocysteine + Acetate + 2 H+  (cytosol)
   Genes: mbry:B1812_16085

7. (S)-4-Amino-5-oxopentanoate 4,5-aminomutase (rxn38136_c), EC 5.4.3.8
   L-Glutamate1-semialdehyde ⇌ 5-Aminolevulinate  (cytosol)
   Genes: ncn:BZZ01_15460

8. Magnesium-protoporphyrin IX chelatase (rxn38539_c), EC 6.6.1.1
   Mg + Protoporphyrin + H2O + ATP ⇌ Mg-protoporphyrin IX + ADP + Phosphate + 3 H+  (cytosol)
   Genes: suam:BOO69_19460 or mka:MK0192

9. Hydrogenobyrinic-Acid-A,C-Diamide:Cobalt Cobalt-Ligase (Adp-Forming) (rxn10476_c), EC 6.6.1.2
   Co2+ + Hydrogenobyrinate diamide + H2O + ATP ⇌ Cob(II)yrinate diamide + ADP + Phosphate + 5 H+  (cytosol)
   Genes: bbk:BARBAKC583_0080 or shn:Shewana3_4201 or bbk:BARBAKC583_0079

10. cob(II)yrinic acid-a,c-diamide:FMN oxidoreductase (rxn11650_c), EC 1.16.8.1
   FMNH2 + 2 Cob(II)yrinate diamide ⇌ 2 Cob(I)yrinate diamide + FMN + 2 H+  (cytosol)
   Genes: bbk:BARBAKC583_0855

11. Anaerobic Cobalt Chelatase (rxn37661_c), EC 4.99.1.3
   Sirohydrochlorin + Co2+ ⇌ Cobalt-precorrin 2 + 2 H+  (cytosol)
   Genes: kal:KALB_1452

12. CobT (rxn38087_c), EC 2.4.2.21
   Dimethylbenzimidazole + Nicotinate ribonucleotide ⇌ H+ + Niacin + alpha-Ribazole 5'-phosphate  (cytosol)
   Genes: bpsa:BBU_1201 or bbk:BARBAKC583_0851

13. alpha-ribazole 5-phosphate phosphatase (rxn03150_c), EC 3.1.3.73
   alpha-Ribazole 5'-phosphate + H2O → alpha-Ribazole + Phosphate  (cytosol)
   Genes: kre:GWK63_00375